One subsystem of AGORA2 Salmonella enterica subsp enterica serovar Enteritidis str 2010 1237, a genome-scale metabolic model of Salmonella enterica subsp enterica serovar Enteritidis str 2010 1237, version 2.01: 16 reactions and 16 genes.

1. N-Acetylglucosamine Kinase, EC 2.7.1.59
   N-acetyl-D-glucosamine + ATP → N-acetyl-D-glucosamine 6-phosphate(2-) + ADP + H+  (cytosol)

2. N-Acetylglucosamine-6-Phosphate Deacetylase, EC 3.5.1.25
   N-acetyl-D-glucosamine 6-phosphate(2-) + H2O → Acetate + D-Glucosamine 6-phosphate  (cytosol)
   Genes: YOU_RS0100295

3. Glucosamine-6-Phosphate Deaminase, EC 3.5.99.6
   D-Glucosamine 6-phosphate + H2O → D-Fructose 6-phosphate + Ammonium  (cytosol)
   Genes: YOU_RS0100290

4. Glutamine-Fructose-6-Phosphate Transaminase, EC 2.6.1.16
   D-Fructose 6-phosphate + L-glutamine → D-Glucosamine 6-phosphate + L-glutamate  (cytosol)
   Genes: 1179780.3.1003.peg or 1179780.3.4192.peg

5. N-acetylmannosamine 6-phosphate epimerase, EC 5.1.3.9
   N-acetyl-D-mannosamine 6-phosphate(2-) ⇌ N-acetyl-D-glucosamine 6-phosphate(2-)  (cytosol)
   Genes: YOU_RS0116070 or YOU_RS0111780

6. N-Acetylneuraminate lyase, EC 4.1.3.3
   N-acetylneuraminate → N-acetyl-D-mannosamine + Pyruvate  (cytosol)
   Genes: YOU_RS0116080

7. N-Acetyl-D-Mannosamine Kinase, EC 2.7.1.60
   N-acetyl-D-mannosamine + ATP → N-acetyl-D-mannosamine 6-phosphate(2-) + ADP + H+  (cytosol)
   Genes: YOU_RS0116065

8. UDP-N-acetyl-D-glucosamine 2-epimerase (Hydrolysis), EC 3.2.1.183, 5.1.3.14, 5.1.3.7
   H2O + UDP-N-acetyl-alpha-D-glucosamine(2-) ⇌ N-acetyl-D-mannosamine + H+ + UDP  (cytosol)
   Genes: YOU_RS0120670

9. CDPglucose 4,6-hydro-lyase, EC 4.2.1.45
   CDPglucose → CDP-4-dehydro-6-deoxy-D-glucose + H2O  (cytosol)
   Genes: YOU_RS0113750

10. Hexokinase (D-Glucosamine:ATP), EC 2.7.1.1, 2.7.1.8
   ATP + D-Glucosamine → ADP + D-Glucosamine 6-phosphate + H+  (cytosol)

11. UDP-N-Acetylglucosamine Diphosphorylase, EC 2.7.7.23
   N-Acetyl-D-glucosamine 1-phosphate + H+ + UTP → Diphosphate + UDP-N-acetyl-alpha-D-glucosamine(2-)  (cytosol)
   Genes: 1179780.3.4191_5_4.peg

12. UDP-N-acetylglucosamine 2-epimerase, EC 5.1.3.14
   UDP-N-acetyl-alpha-D-glucosamine(2-) ⇌ UDP-N-acetyl-D-mannosamine  (cytosol)
   Genes: YOU_RS0120670

13. UDP-N-acetyl-D-mannosamine oxidoreductase, EC 1.1.1.336
   H2O + 2 NAD+ + UDP-N-acetyl-D-mannosamine → 3 H+ + 2 NADH + UDP-N-acetyl-D-mannosaminouronate  (cytosol)
   Genes: YOU_RS0120665

14. UDP-N-Acetylglucosamine 4-Epimerase, EC 5.1.3.7
   UDP-N-acetyl-alpha-D-glucosamine(2-) ⇌ UDP-N-acetyl-D-galactosamine(2-)  (cytosol)
   Genes: YOU_RS0110370 or (YOU_RS0113740 or YOU_RS0110370)

15. UDP-N-acetylglucosamine acyltransferase, EC 2.3.1.129
   (R)-3-Hydroxytetradecanoyl-[acyl-carrier protein] + UDP-N-acetyl-alpha-D-glucosamine(2-) ⇌ acyl carrier protein + UDP-3-O-(3-hydroxytetradecanoyl)-N-acetylglucosamine  (cytosol)
   Genes: YOU_RS0115415

16. UDP-N-acetylglucosamine 1-carboxyvinyltransferase (EC 2.5.1.7)
   Phosphoenolpyruvate + UDP-N-acetyl-alpha-D-glucosamine(2-) ⇌ phosphate + UDP-N-acetyl-3-O-(1-carboxyvinyl)-D-glucosamine  (cytosol)
   Genes: YOU_RS0115905

Subsystem: Aminosugar metabolism